Organism: Homo sapiens

Associated metabolites
PC(20:5(6E,8Z,11Z,14Z,17Z)-OH(5)/2:0); PC(20:5(6E,8Z,11Z,14Z,17Z)-OH(5)/DiMe(11,3)); PC(20:5(6E,8Z,11Z,14Z,17Z)-OH(5)/DiMe(11,5)); PC(20:5(6E,8Z,11Z,14Z,17Z)-OH(5)/DiMe(13,5)); PC(20:5(6E,8Z,11Z,14Z,17Z)-OH(5)/DiMe(9,3)); PC(20:5(6E,8Z,11Z,14Z,17Z)-OH(5)/DiMe(9,5)); PC(20:5(6E,8Z,11Z,14Z,17Z)-OH(5)/P-16:0); PC(20:5(6E,8Z,11Z,14Z,17Z)-OH(5)/P-18:0); PC(20:5(6E,8Z,11Z,14Z,17Z)-OH(5)/P-18:1(11Z)); PC(20:5(6E,8Z,11Z,14Z,17Z)-OH(5)/P-18:1(9Z)); PC(20:5(7Z,9Z,11E,13E,17Z)-3OH(5,6,15)/14:0); PC(20:5(7Z,9Z,11E,13E,17Z)-3OH(5,6,15)/14:1(9Z)); PC(20:5(7Z,9Z,11E,13E,17Z)-3OH(5,6,15)/15:0); PC(20:5(7Z,9Z,11E,13E,17Z)-3OH(5,6,15)/16:0); PC(20:5(7Z,9Z,11E,13E,17Z)-3OH(5,6,15)/16:1(9Z)); PC(20:5(7Z,9Z,11E,13E,17Z)-3OH(5,6,15)/17:0); PC(20:5(7Z,9Z,11E,13E,17Z)-3OH(5,6,15)/18:0); PC(20:5(7Z,9Z,11E,13E,17Z)-3OH(5,6,15)/18:1(11Z)); PC(20:5(7Z,9Z,11E,13E,17Z)-3OH(5,6,15)/18:1(9Z)); PC(20:5(7Z,9Z,11E,13E,17Z)-3OH(5,6,15)/18:2(9Z,12Z)); PC(20:5(7Z,9Z,11E,13E,17Z)-3OH(5,6,15)/18:3(6Z,9Z,12Z)); PC(20:5(7Z,9Z,11E,13E,17Z)-3OH(5,6,15)/18:3(9Z,12Z,15Z)); PC(20:5(7Z,9Z,11E,13E,17Z)-3OH(5,6,15)/18:4(6Z,9Z,12Z,15Z)); PC(20:5(7Z,9Z,11E,13E,17Z)-3OH(5,6,15)/20:0); PC(20:5(7Z,9Z,11E,13E,17Z)-3OH(5,6,15)/20:1(11Z)); PC(20:5(7Z,9Z,11E,13E,17Z)-3OH(5,6,15)/20:2(11Z,14Z)); PC(20:5(7Z,9Z,11E,13E,17Z)-3OH(5,6,15)/20:3(5Z,8Z,11Z)); PC(20:5(7Z,9Z,11E,13E,17Z)-3OH(5,6,15)/20:3(8Z,11Z,14Z)); PC(20:5(7Z,9Z,11E,13E,17Z)-3OH(5,6,15)/20:4(5Z,8Z,11Z,14Z)); PC(20:5(7Z,9Z,11E,13E,17Z)-3OH(5,6,15)/20:4(8Z,11Z,14Z,17Z)); PC(20:5(7Z,9Z,11E,13E,17Z)-3OH(5,6,15)/20:5(5Z,8Z,11Z,14Z,17Z)); PC(20:5(7Z,9Z,11E,13E,17Z)-3OH(5,6,15)/22:0); PC(20:5(7Z,9Z,11E,13E,17Z)-3OH(5,6,15)/22:1(13Z)); PC(20:5(7Z,9Z,11E,13E,17Z)-3OH(5,6,15)/22:2(13Z,16Z)); PC(20:5(7Z,9Z,11E,13E,17Z)-3OH(5,6,15)/22:3(10Z,13Z,16Z)); PC(20:5(7Z,9Z,11E,13E,17Z)-3OH(5,6,15)/22:4(7Z,10Z,13Z,16Z)); PC(20:5(7Z,9Z,11E,13E,17Z)-3OH(5,6,15)/22:5(4Z,7Z,10Z,13Z,16Z)); PC(20:5(7Z,9Z,11E,13E,17Z)-3OH(5,6,15)/22:5(7Z,10Z,13Z,16Z,19Z)); PC(20:5(7Z,9Z,11E,13E,17Z)-3OH(5,6,15)/22:6(4Z,7Z,10Z,13Z,16Z,19Z)); PC(20:5(7Z,9Z,11E,13E,17Z)-3OH(5,6,15)/24:0); PC(20:5(7Z,9Z,11E,13E,17Z)-3OH(5,6,15)/24:1(15Z)); PC(20:5(7Z,9Z,11E,13E,17Z)-3OH(5,6,15)/2:0); PC(20:5(7Z,9Z,11E,13E,17Z)-3OH(5,6,15)/DiMe(11,3)); PC(20:5(7Z,9Z,11E,13E,17Z)-3OH(5,6,15)/DiMe(11,5)); PC(20:5(7Z,9Z,11E,13E,17Z)-3OH(5,6,15)/DiMe(13,5)); PC(20:5(7Z,9Z,11E,13E,17Z)-3OH(5,6,15)/DiMe(9,3)); PC(20:5(7Z,9Z,11E,13E,17Z)-3OH(5,6,15)/DiMe(9,5)); PC(20:5(7Z,9Z,11E,13E,17Z)-3OH(5,6,15)/P-16:0); PC(20:5(7Z,9Z,11E,13E,17Z)-3OH(5,6,15)/P-18:0); PC(20:5(7Z,9Z,11E,13E,17Z)-3OH(5,6,15)/P-18:1(11Z)); PC(20:5(7Z,9Z,11E,13E,17Z)-3OH(5,6,15)/P-18:1(9Z)); PC(22:0/18:1(12Z)-2OH(9,10)); PC(22:0/18:1(12Z)-O(9S,10R)); PC(22:0/18:1(9Z)-O(12,13)); PC(22:0/18:2(10E,12Z)+=O(9)); PC(22:0/18:2(9Z,11E)+=O(13)); PC(22:0/18:3(10,12,15)-OH(9)); PC(22:0/18:3(9,11,15)-OH(13)); PC(22:0/20:3(5Z,11Z,14Z)-O(8,9)); PC(22:0/20:3(5Z,8Z,11Z)-O(14R,15S)); PC(22:0/20:3(5Z,8Z,14Z)-O(11S,12R)); PC(22:0/20:3(6,8,11)-OH(5)); PC(22:0/20:3(8Z,11Z,14Z)-2OH(5,6)); PC(22:0/20:3(8Z,11Z,14Z)-O(5,6)); PC(22:0/20:4(5E,8Z,12Z,14Z)-OH(11R)); PC(22:0/20:4(5Z,7E,11Z,14Z)-OH(9)); PC(22:0/20:4(5Z,8Z,10E,14Z)-OH(12S)); PC(22:0/20:4(5Z,8Z,11Z,13E)+=O(15)); PC(22:0/20:4(5Z,8Z,11Z,13E)-OH(15S)); PC(22:0/20:4(5Z,8Z,11Z,14Z)-OH(16R)); PC(22:0/20:4(5Z,8Z,11Z,14Z)-OH(17)); PC(22:0/20:4(5Z,8Z,11Z,14Z)-OH(18R)); PC(22:0/20:4(5Z,8Z,11Z,14Z)-OH(19S)); PC(22:0/20:4(5Z,8Z,11Z,14Z)-OH(20)); PC(22:0/20:4(6E,8Z,11Z,13E)-2OH(5S,15S)); PC(22:0/20:4(6E,8Z,11Z,14Z)+=O(5)); PC(22:0/20:4(6E,8Z,11Z,14Z)-OH(5S)); PC(22:0/20:4(6Z,8E,10E,14Z)-2OH(5S,12R)); PC(22:0/20:4(7E,9E,11Z,13E)-3OH(5S,6R,15S)); PC(22:0/20:4(8Z,11Z,14Z,17Z)-2OH(5S,6R)); PC(22:0/20:5(5Z,8Z,10E,14Z,17Z)-OH(12)); PC(22:0/20:5(5Z,8Z,11Z,14Z,16E)-OH(18)); PC(22:0/20:5(5Z,8Z,11Z,14Z,16E)-OH(18R)); PC(22:0/20:5(6E,8Z,11Z,14Z,17Z)-OH(5)); PC(22:0/20:5(7Z,9Z,11E,13E,17Z)-3OH(5,6,15)); PC(22:0/22:5(4Z,7Z,10Z,13Z,19Z)-O(16,17)); PC(22:0/22:6(4Z,7Z,10Z,12E,16Z,19Z)-OH(14)); PC(22:0/22:6(4Z,7Z,10Z,13E,15E,19Z)-OH(17)); PC(22:0/22:6(4Z,7Z,11E,13Z,15E,19Z)-2OH(10S,17)); PC(22:0/22:6(4Z,8Z,10Z,13Z,16Z,19Z)-OH(7)); PC(22:0/22:6(5Z,7Z,10Z,13Z,16Z,19Z)-OH(4)); PC(22:0/22:6(5Z,8E,10Z,13Z,15E,19Z)-2OH(7S, 17S)); PC(22:0/5-iso PGF2VI); PC(22:0/6 keto-PGF1alpha); PC(22:0/LTE4); PC(22:0/PGD1); PC(22:0/PGD2); PC(22:0/PGE1); PC(22:0/PGE2); PC(22:0/PGF1alpha); PC(22:0/PGF2alpha); PC(22:0/PGJ2); PC(22:0/TXB2); PC(22:1(13Z)/18:1(11Z)); PC(22:1(13Z)/18:1(12Z)-2OH(9,10)); PC(22:1(13Z)/18:1(12Z)-O(9S,10R)); PC(22:1(13Z)/18:1(9Z)-O(12,13)); PC(22:1(13Z)/18:2(10E,12Z)+=O(9)); PC(22:1(13Z)/18:2(9Z,11E)+=O(13)); PC(22:1(13Z)/18:3(10,12,15)-OH(9)); PC(22:1(13Z)/18:3(9,11,15)-OH(13)); PC(22:1(13Z)/20:3(5Z,11Z,14Z)-O(8,9)); PC(22:1(13Z)/20:3(5Z,8Z,11Z)-O(14R,15S)); PC(22:1(13Z)/20:3(5Z,8Z,14Z)-O(11S,12R)); PC(22:1(13Z)/20:3(6,8,11)-OH(5)); PC(22:1(13Z)/20:3(8Z,11Z,14Z)-2OH(5,6)); PC(22:1(13Z)/20:3(8Z,11Z,14Z)-O(5,6)); PC(22:1(13Z)/20:4(5E,8Z,12Z,14Z)-OH(11R)); PC(22:1(13Z)/20:4(5Z,7E,11Z,14Z)-OH(9)); PC(22:1(13Z)/20:4(5Z,8Z,10E,14Z)-OH(12S)); PC(22:1(13Z)/20:4(5Z,8Z,11Z,13E)+=O(15)); PC(22:1(13Z)/20:4(5Z,8Z,11Z,13E)-OH(15S)); PC(22:1(13Z)/20:4(5Z,8Z,11Z,14Z)-OH(16R)); PC(22:1(13Z)/20:4(5Z,8Z,11Z,14Z)-OH(17)); PC(22:1(13Z)/20:4(5Z,8Z,11Z,14Z)-OH(18R)); PC(22:1(13Z)/20:4(5Z,8Z,11Z,14Z)-OH(19S)); PC(22:1(13Z)/20:4(5Z,8Z,11Z,14Z)-OH(20)); PC(22:1(13Z)/20:4(6E,8Z,11Z,13E)-2OH(5S,15S)); PC(22:1(13Z)/20:4(6E,8Z,11Z,14Z)+=O(5)); PC(22:1(13Z)/20:4(6E,8Z,11Z,14Z)-OH(5S)); PC(22:1(13Z)/20:4(6Z,8E,10E,14Z)-2OH(5S,12R)); PC(22:1(13Z)/20:4(7E,9E,11Z,13E)-3OH(5S,6R,15S)); PC(22:1(13Z)/20:4(8Z,11Z,14Z,17Z)-2OH(5S,6R)); PC(22:1(13Z)/20:5(5Z,8Z,10E,14Z,17Z)-OH(12)); PC(22:1(13Z)/20:5(5Z,8Z,11Z,14Z,16E)-OH(18)); PC(22:1(13Z)/20:5(5Z,8Z,11Z,14Z,16E)-OH(18R)); PC(22:1(13Z)/20:5(6E,8Z,11Z,14Z,17Z)-OH(5)); PC(22:1(13Z)/20:5(7Z,9Z,11E,13E,17Z)-3OH(5,6,15)); PC(22:1(13Z)/22:5(4Z,7Z,10Z,13Z,19Z)-O(16,17)); PC(22:1(13Z)/22:6(4Z,7Z,10Z,12E,16Z,19Z)-OH(14)); PC(22:1(13Z)/22:6(4Z,7Z,10Z,13E,15E,19Z)-OH(17)); PC(22:1(13Z)/22:6(4Z,7Z,11E,13Z,15E,19Z)-2OH(10S,17)); PC(22:1(13Z)/22:6(4Z,8Z,10Z,13Z,16Z,19Z)-OH(7)); PC(22:1(13Z)/22:6(5Z,7Z,10Z,13Z,16Z,19Z)-OH(4)); PC(22:1(13Z)/22:6(5Z,8E,10Z,13Z,15E,19Z)-2OH(7S, 17S)); PC(22:1(13Z)/5-iso PGF2VI); PC(22:1(13Z)/6 keto-PGF1alpha); PC(22:1(13Z)/LTE4); PC(22:1(13Z)/PGD1); PC(22:1(13Z)/PGD2); PC(22:1(13Z)/PGE1); PC(22:1(13Z)/PGE2); PC(22:1(13Z)/PGF1alpha); PC(22:1(13Z)/PGF2alpha); PC(22:1(13Z)/PGJ2); PC(22:1(13Z)/TXB2); PC(22:2(13Z,16Z)/18:1(12Z)-2OH(9,10)); PC(22:2(13Z,16Z)/18:1(12Z)-O(9S,10R)); PC(22:2(13Z,16Z)/18:1(9Z)-O(12,13)); PC(22:2(13Z,16Z)/18:2(10E,12Z)+=O(9)); PC(22:2(13Z,16Z)/18:2(9Z,11E)+=O(13)); PC(22:2(13Z,16Z)/18:3(10,12,15)-OH(9)); PC(22:2(13Z,16Z)/18:3(9,11,15)-OH(13)); PC(22:2(13Z,16Z)/20:3(5Z,11Z,14Z)-O(8,9)); PC(22:2(13Z,16Z)/20:3(5Z,8Z,11Z)-O(14R,15S)); PC(22:2(13Z,16Z)/20:3(5Z,8Z,14Z)-O(11S,12R)); PC(22:2(13Z,16Z)/20:3(6,8,11)-OH(5)); PC(22:2(13Z,16Z)/20:3(8Z,11Z,14Z)-2OH(5,6)); PC(22:2(13Z,16Z)/20:3(8Z,11Z,14Z)-O(5,6)); PC(22:2(13Z,16Z)/20:4(5E,8Z,12Z,14Z)-OH(11R)); PC(22:2(13Z,16Z)/20:4(5Z,7E,11Z,14Z)-OH(9)); PC(22:2(13Z,16Z)/20:4(5Z,8Z,10E,14Z)-OH(12S)); PC(22:2(13Z,16Z)/20:4(5Z,8Z,11Z,13E)+=O(15)); PC(22:2(13Z,16Z)/20:4(5Z,8Z,11Z,13E)-OH(15S)); PC(22:2(13Z,16Z)/20:4(5Z,8Z,11Z,14Z)-OH(16R)); PC(22:2(13Z,16Z)/20:4(5Z,8Z,11Z,14Z)-OH(17)); PC(22:2(13Z,16Z)/20:4(5Z,8Z,11Z,14Z)-OH(18R)); PC(22:2(13Z,16Z)/20:4(5Z,8Z,11Z,14Z)-OH(19S)); PC(22:2(13Z,16Z)/20:4(5Z,8Z,11Z,14Z)-OH(20)); PC(22:2(13Z,16Z)/20:4(6E,8Z,11Z,13E)-2OH(5S,15S)); PC(22:2(13Z,16Z)/20:4(6E,8Z,11Z,14Z)+=O(5)); PC(22:2(13Z,16Z)/20:4(6E,8Z,11Z,14Z)-OH(5S)); PC(22:2(13Z,16Z)/20:4(6Z,8E,10E,14Z)-2OH(5S,12R)); PC(22:2(13Z,16Z)/20:4(7E,9E,11Z,13E)-3OH(5S,6R,15S)); PC(22:2(13Z,16Z)/20:4(8Z,11Z,14Z,17Z)-2OH(5S,6R)); PC(22:2(13Z,16Z)/20:5(5Z,8Z,10E,14Z,17Z)-OH(12)); PC(22:2(13Z,16Z)/20:5(5Z,8Z,11Z,14Z,16E)-OH(18)); PC(22:2(13Z,16Z)/20:5(5Z,8Z,11Z,14Z,16E)-OH(18R)); PC(22:2(13Z,16Z)/20:5(6E,8Z,11Z,14Z,17Z)-OH(5)); PC(22:2(13Z,16Z)/20:5(7Z,9Z,11E,13E,17Z)-3OH(5,6,15)); PC(22:2(13Z,16Z)/22:5(4Z,7Z,10Z,13Z,19Z)-O(16,17)); PC(22:2(13Z,16Z)/22:6(4Z,7Z,10Z,12E,16Z,19Z)-OH(14)); PC(22:2(13Z,16Z)/22:6(4Z,7Z,10Z,13E,15E,19Z)-OH(17)); PC(22:2(13Z,16Z)/22:6(4Z,7Z,11E,13Z,15E,19Z)-2OH(10S,17)); PC(22:2(13Z,16Z)/22:6(4Z,8Z,10Z,13Z,16Z,19Z)-OH(7)); PC(22:2(13Z,16Z)/22:6(5Z,7Z,10Z,13Z,16Z,19Z)-OH(4)); PC(22:2(13Z,16Z)/22:6(5Z,8E,10Z,13Z,15E,19Z)-2OH(7S, 17S)); PC(22:2(13Z,16Z)/5-iso PGF2VI); PC(22:2(13Z,16Z)/6 keto-PGF1alpha); PC(22:2(13Z,16Z)/LTE4); PC(22:2(13Z,16Z)/PGD1); PC(22:2(13Z,16Z)/PGD2); PC(22:2(13Z,16Z)/PGE1); PC(22:2(13Z,16Z)/PGE2); PC(22:2(13Z,16Z)/PGF1alpha); PC(22:2(13Z,16Z)/PGF2alpha); PC(22:2(13Z,16Z)/PGJ2); PC(22:2(13Z,16Z)/TXB2); PC(22:3(10Z,13Z,16Z)/18:1(12Z)-2OH(9,10)); PC(22:3(10Z,13Z,16Z)/18:1(12Z)-O(9S,10R)); PC(22:3(10Z,13Z,16Z)/18:1(9Z)-O(12,13)); PC(22:3(10Z,13Z,16Z)/18:2(10E,12Z)+=O(9)); PC(22:3(10Z,13Z,16Z)/18:2(9Z,11E)+=O(13)); PC(22:3(10Z,13Z,16Z)/18:3(10,12,15)-OH(9)); PC(22:3(10Z,13Z,16Z)/18:3(9,11,15)-OH(13)); PC(22:3(10Z,13Z,16Z)/20:3(5Z,11Z,14Z)-O(8,9)); PC(22:3(10Z,13Z,16Z)/20:3(5Z,8Z,11Z)-O(14R,15S)); PC(22:3(10Z,13Z,16Z)/20:3(5Z,8Z,14Z)-O(11S,12R)); PC(22:3(10Z,13Z,16Z)/20:3(6,8,11)-OH(5)); PC(22:3(10Z,13Z,16Z)/20:3(8Z,11Z,14Z)-2OH(5,6)); PC(22:3(10Z,13Z,16Z)/20:3(8Z,11Z,14Z)-O(5,6)); PC(22:3(10Z,13Z,16Z)/20:4(5E,8Z,12Z,14Z)-OH(11R)); PC(22:3(10Z,13Z,16Z)/20:4(5Z,7E,11Z,14Z)-OH(9)); PC(22:3(10Z,13Z,16Z)/20:4(5Z,8Z,10E,14Z)-OH(12S)); PC(22:3(10Z,13Z,16Z)/20:4(5Z,8Z,11Z,13E)+=O(15)); PC(22:3(10Z,13Z,16Z)/20:4(5Z,8Z,11Z,13E)-OH(15S)); PC(22:3(10Z,13Z,16Z)/20:4(5Z,8Z,11Z,14Z)-OH(16R)); PC(22:3(10Z,13Z,16Z)/20:4(5Z,8Z,11Z,14Z)-OH(17)); PC(22:3(10Z,13Z,16Z)/20:4(5Z,8Z,11Z,14Z)-OH(18R)); PC(22:3(10Z,13Z,16Z)/20:4(5Z,8Z,11Z,14Z)-OH(19S)); PC(22:3(10Z,13Z,16Z)/20:4(5Z,8Z,11Z,14Z)-OH(20)); PC(22:3(10Z,13Z,16Z)/20:4(6E,8Z,11Z,13E)-2OH(5S,15S)); PC(22:3(10Z,13Z,16Z)/20:4(6E,8Z,11Z,14Z)+=O(5)); PC(22:3(10Z,13Z,16Z)/20:4(6E,8Z,11Z,14Z)-OH(5S)); PC(22:3(10Z,13Z,16Z)/20:4(6Z,8E,10E,14Z)-2OH(5S,12R)); PC(22:3(10Z,13Z,16Z)/20:4(7E,9E,11Z,13E)-3OH(5S,6R,15S)); PC(22:3(10Z,13Z,16Z)/20:4(8Z,11Z,14Z,17Z)-2OH(5S,6R)); PC(22:3(10Z,13Z,16Z)/20:5(5Z,8Z,10E,14Z,17Z)-OH(12)); PC(22:3(10Z,13Z,16Z)/20:5(5Z,8Z,11Z,14Z,16E)-OH(18)); PC(22:3(10Z,13Z,16Z)/20:5(5Z,8Z,11Z,14Z,16E)-OH(18R)); PC(22:3(10Z,13Z,16Z)/20:5(6E,8Z,11Z,14Z,17Z)-OH(5)); PC(22:3(10Z,13Z,16Z)/20:5(7Z,9Z,11E,13E,17Z)-3OH(5,6,15)); PC(22:3(10Z,13Z,16Z)/22:5(4Z,7Z,10Z,13Z,19Z)-O(16,17)); PC(22:3(10Z,13Z,16Z)/22:6(4Z,7Z,10Z,12E,16Z,19Z)-OH(14)); PC(22:3(10Z,13Z,16Z)/22:6(4Z,7Z,10Z,13E,15E,19Z)-OH(17)); PC(22:3(10Z,13Z,16Z)/22:6(4Z,7Z,11E,13Z,15E,19Z)-2OH(10S,17)); PC(22:3(10Z,13Z,16Z)/22:6(4Z,8Z,10Z,13Z,16Z,19Z)-OH(7)); PC(22:3(10Z,13Z,16Z)/22:6(5Z,7Z,10Z,13Z,16Z,19Z)-OH(4)); PC(22:3(10Z,13Z,16Z)/22:6(5Z,8E,10Z,13Z,15E,19Z)-2OH(7S, 17S)); PC(22:3(10Z,13Z,16Z)/5-iso PGF2VI); PC(22:3(10Z,13Z,16Z)/6 keto-PGF1alpha); PC(22:3(10Z,13Z,16Z)/LTE4); PC(22:3(10Z,13Z,16Z)/PGD1); PC(22:3(10Z,13Z,16Z)/PGD2); PC(22:3(10Z,13Z,16Z)/PGE1); PC(22:3(10Z,13Z,16Z)/PGE2); PC(22:3(10Z,13Z,16Z)/PGF1alpha); PC(22:3(10Z,13Z,16Z)/PGF2alpha); PC(22:3(10Z,13Z,16Z)/PGJ2); PC(22:3(10Z,13Z,16Z)/TXB2); PC(22:4(7Z,10Z,13Z,16Z)/18:1(12Z)-2OH(9,10)); PC(22:4(7Z,10Z,13Z,16Z)/18:1(12Z)-O(9S,10R)); PC(22:4(7Z,10Z,13Z,16Z)/18:1(9Z)-O(12,13)); PC(22:4(7Z,10Z,13Z,16Z)/18:2(10E,12Z)+=O(9)); PC(22:4(7Z,10Z,13Z,16Z)/18:2(9Z,11E)+=O(13)); PC(22:4(7Z,10Z,13Z,16Z)/18:3(10,12,15)-OH(9)); PC(22:4(7Z,10Z,13Z,16Z)/18:3(9,11,15)-OH(13)); PC(22:4(7Z,10Z,13Z,16Z)/20:3(5Z,11Z,14Z)-O(8,9)); PC(22:4(7Z,10Z,13Z,16Z)/20:3(5Z,8Z,11Z)-O(14R,15S)); PC(22:4(7Z,10Z,13Z,16Z)/20:3(5Z,8Z,14Z)-O(11S,12R)); PC(22:4(7Z,10Z,13Z,16Z)/20:3(6,8,11)-OH(5)); PC(22:4(7Z,10Z,13Z,16Z)/20:3(8Z,11Z,14Z)-2OH(5,6)); PC(22:4(7Z,10Z,13Z,16Z)/20:3(8Z,11Z,14Z)-O(5,6)); PC(22:4(7Z,10Z,13Z,16Z)/20:4(5E,8Z,12Z,14Z)-OH(11R)); PC(22:4(7Z,10Z,13Z,16Z)/20:4(5Z,7E,11Z,14Z)-OH(9)); PC(22:4(7Z,10Z,13Z,16Z)/20:4(5Z,8Z,10E,14Z)-OH(12S)); PC(22:4(7Z,10Z,13Z,16Z)/20:4(5Z,8Z,11Z,13E)+=O(15)); PC(22:4(7Z,10Z,13Z,16Z)/20:4(5Z,8Z,11Z,13E)-OH(15S)); PC(22:4(7Z,10Z,13Z,16Z)/20:4(5Z,8Z,11Z,14Z)-OH(16R)); PC(22:4(7Z,10Z,13Z,16Z)/20:4(5Z,8Z,11Z,14Z)-OH(17)); PC(22:4(7Z,10Z,13Z,16Z)/20:4(5Z,8Z,11Z,14Z)-OH(18R)); PC(22:4(7Z,10Z,13Z,16Z)/20:4(5Z,8Z,11Z,14Z)-OH(19S)); PC(22:4(7Z,10Z,13Z,16Z)/20:4(5Z,8Z,11Z,14Z)-OH(20)); PC(22:4(7Z,10Z,13Z,16Z)/20:4(6E,8Z,11Z,13E)-2OH(5S,15S)); PC(22:4(7Z,10Z,13Z,16Z)/20:4(6E,8Z,11Z,14Z)+=O(5)); PC(22:4(7Z,10Z,13Z,16Z)/20:4(6E,8Z,11Z,14Z)-OH(5S)); PC(22:4(7Z,10Z,13Z,16Z)/20:4(6Z,8E,10E,14Z)-2OH(5S,12R)); PC(22:4(7Z,10Z,13Z,16Z)/20:4(7E,9E,11Z,13E)-3OH(5S,6R,15S)); PC(22:4(7Z,10Z,13Z,16Z)/20:4(8Z,11Z,14Z,17Z)-2OH(5S,6R)); PC(22:4(7Z,10Z,13Z,16Z)/20:5(5Z,8Z,10E,14Z,17Z)-OH(12)); PC(22:4(7Z,10Z,13Z,16Z)/20:5(5Z,8Z,11Z,14Z,16E)-OH(18)); PC(22:4(7Z,10Z,13Z,16Z)/20:5(5Z,8Z,11Z,14Z,16E)-OH(18R)); PC(22:4(7Z,10Z,13Z,16Z)/20:5(6E,8Z,11Z,14Z,17Z)-OH(5)); PC(22:4(7Z,10Z,13Z,16Z)/20:5(7Z,9Z,11E,13E,17Z)-3OH(5,6,15)); PC(22:4(7Z,10Z,13Z,16Z)/22:5(4Z,7Z,10Z,13Z,19Z)-O(16,17)); PC(22:4(7Z,10Z,13Z,16Z)/22:6(4Z,7Z,10Z,12E,16Z,19Z)-OH(14)); PC(22:4(7Z,10Z,13Z,16Z)/22:6(4Z,7Z,10Z,13E,15E,19Z)-OH(17)); PC(22:4(7Z,10Z,13Z,16Z)/22:6(4Z,7Z,11E,13Z,15E,19Z)-2OH(10S,17)); PC(22:4(7Z,10Z,13Z,16Z)/22:6(4Z,8Z,10Z,13Z,16Z,19Z)-OH(7)); PC(22:4(7Z,10Z,13Z,16Z)/22:6(5Z,7Z,10Z,13Z,16Z,19Z)-OH(4)); PC(22:4(7Z,10Z,13Z,16Z)/22:6(5Z,8E,10Z,13Z,15E,19Z)-2OH(7S, 17S)); PC(22:4(7Z,10Z,13Z,16Z)/5-iso PGF2VI); PC(22:4(7Z,10Z,13Z,16Z)/6 keto-PGF1alpha); PC(22:4(7Z,10Z,13Z,16Z)/LTE4); PC(22:4(7Z,10Z,13Z,16Z)/PGD1); PC(22:4(7Z,10Z,13Z,16Z)/PGD2); PC(22:4(7Z,10Z,13Z,16Z)/PGE1); PC(22:4(7Z,10Z,13Z,16Z)/PGE2); PC(22:4(7Z,10Z,13Z,16Z)/PGF1alpha); PC(22:4(7Z,10Z,13Z,16Z)/PGF2alpha); PC(22:4(7Z,10Z,13Z,16Z)/PGJ2); PC(22:4(7Z,10Z,13Z,16Z)/TXB2); PC(22:5(4Z,7Z,10Z,13Z,16Z)/18:1(12Z)-2OH(9,10)); PC(22:5(4Z,7Z,10Z,13Z,16Z)/18:1(12Z)-O(9S,10R)); PC(22:5(4Z,7Z,10Z,13Z,16Z)/18:1(9Z)-O(12,13)); PC(22:5(4Z,7Z,10Z,13Z,16Z)/18:2(10E,12Z)+=O(9)); PC(22:5(4Z,7Z,10Z,13Z,16Z)/18:2(9Z,11E)+=O(13)); PC(22:5(4Z,7Z,10Z,13Z,16Z)/18:3(10,12,15)-OH(9)); PC(22:5(4Z,7Z,10Z,13Z,16Z)/18:3(9,11,15)-OH(13)); PC(22:5(4Z,7Z,10Z,13Z,16Z)/20:3(5Z,11Z,14Z)-O(8,9)); PC(22:5(4Z,7Z,10Z,13Z,16Z)/20:3(5Z,8Z,11Z)-O(14R,15S)); PC(22:5(4Z,7Z,10Z,13Z,16Z)/20:3(5Z,8Z,14Z)-O(11S,12R)); PC(22:5(4Z,7Z,10Z,13Z,16Z)/20:3(6,8,11)-OH(5)); PC(22:5(4Z,7Z,10Z,13Z,16Z)/20:3(8Z,11Z,14Z)-2OH(5,6)); PC(22:5(4Z,7Z,10Z,13Z,16Z)/20:3(8Z,11Z,14Z)-O(5,6)); PC(22:5(4Z,7Z,10Z,13Z,16Z)/20:4(5E,8Z,12Z,14Z)-OH(11R)); PC(22:5(4Z,7Z,10Z,13Z,16Z)/20:4(5Z,7E,11Z,14Z)-OH(9)); PC(22:5(4Z,7Z,10Z,13Z,16Z)/20:4(5Z,8Z,10E,14Z)-OH(12S)); PC(22:5(4Z,7Z,10Z,13Z,16Z)/20:4(5Z,8Z,11Z,13E)+=O(15)); PC(22:5(4Z,7Z,10Z,13Z,16Z)/20:4(5Z,8Z,11Z,13E)-OH(15S)); PC(22:5(4Z,7Z,10Z,13Z,16Z)/20:4(5Z,8Z,11Z,14Z)-OH(16R)); PC(22:5(4Z,7Z,10Z,13Z,16Z)/20:4(5Z,8Z,11Z,14Z)-OH(17)); PC(22:5(4Z,7Z,10Z,13Z,16Z)/20:4(5Z,8Z,11Z,14Z)-OH(18R)); PC(22:5(4Z,7Z,10Z,13Z,16Z)/20:4(5Z,8Z,11Z,14Z)-OH(19S)); PC(22:5(4Z,7Z,10Z,13Z,16Z)/20:4(5Z,8Z,11Z,14Z)-OH(20)); PC(22:5(4Z,7Z,10Z,13Z,16Z)/20:4(6E,8Z,11Z,13E)-2OH(5S,15S)); PC(22:5(4Z,7Z,10Z,13Z,16Z)/20:4(6E,8Z,11Z,14Z)+=O(5)); PC(22:5(4Z,7Z,10Z,13Z,16Z)/20:4(6E,8Z,11Z,14Z)-OH(5S)); PC(22:5(4Z,7Z,10Z,13Z,16Z)/20:4(6Z,8E,10E,14Z)-2OH(5S,12R)); PC(22:5(4Z,7Z,10Z,13Z,16Z)/20:4(7E,9E,11Z,13E)-3OH(5S,6R,15S)); PC(22:5(4Z,7Z,10Z,13Z,16Z)/20:4(8Z,11Z,14Z,17Z)-2OH(5S,6R)); PC(22:5(4Z,7Z,10Z,13Z,16Z)/20:5(5Z,8Z,10E,14Z,17Z)-OH(12)); PC(22:5(4Z,7Z,10Z,13Z,16Z)/20:5(5Z,8Z,11Z,14Z,16E)-OH(18)); PC(22:5(4Z,7Z,10Z,13Z,16Z)/20:5(5Z,8Z,11Z,14Z,16E)-OH(18R)); PC(22:5(4Z,7Z,10Z,13Z,16Z)/20:5(6E,8Z,11Z,14Z,17Z)-OH(5)); PC(22:5(4Z,7Z,10Z,13Z,16Z)/20:5(7Z,9Z,11E,13E,17Z)-3OH(5,6,15)); PC(22:5(4Z,7Z,10Z,13Z,16Z)/22:5(4Z,7Z,10Z,13Z,19Z)-O(16,17)); PC(22:5(4Z,7Z,10Z,13Z,16Z)/22:6(4Z,7Z,10Z,12E,16Z,19Z)-OH(14)); PC(22:5(4Z,7Z,10Z,13Z,16Z)/22:6(4Z,7Z,10Z,13E,15E,19Z)-OH(17)); PC(22:5(4Z,7Z,10Z,13Z,16Z)/22:6(4Z,7Z,11E,13Z,15E,19Z)-2OH(10S,17)); PC(22:5(4Z,7Z,10Z,13Z,16Z)/22:6(4Z,8Z,10Z,13Z,16Z,19Z)-OH(7)); PC(22:5(4Z,7Z,10Z,13Z,16Z)/22:6(5Z,7Z,10Z,13Z,16Z,19Z)-OH(4)); PC(22:5(4Z,7Z,10Z,13Z,16Z)/22:6(5Z,8E,10Z,13Z,15E,19Z)-2OH(7S, 17S)); PC(22:5(4Z,7Z,10Z,13Z,16Z)/5-iso PGF2VI); PC(22:5(4Z,7Z,10Z,13Z,16Z)/6 keto-PGF1alpha); PC(22:5(4Z,7Z,10Z,13Z,16Z)/LTE4); PC(22:5(4Z,7Z,10Z,13Z,16Z)/PGD1); PC(22:5(4Z,7Z,10Z,13Z,16Z)/PGD2); PC(22:5(4Z,7Z,10Z,13Z,16Z)/PGE1); PC(22:5(4Z,7Z,10Z,13Z,16Z)/PGE2); PC(22:5(4Z,7Z,10Z,13Z,16Z)/PGF1alpha); PC(22:5(4Z,7Z,10Z,13Z,16Z)/PGF2alpha); PC(22:5(4Z,7Z,10Z,13Z,16Z)/PGJ2); PC(22:5(4Z,7Z,10Z,13Z,16Z)/TXB2); PC(22:5(4Z,7Z,10Z,13Z,19Z)-O(16,17)/14:0); PC(22:5(4Z,7Z,10Z,13Z,19Z)-O(16,17)/14:1(9Z)); PC(22:5(4Z,7Z,10Z,13Z,19Z)-O(16,17)/15:0); PC(22:5(4Z,7Z,10Z,13Z,19Z)-O(16,17)/16:0); PC(22:5(4Z,7Z,10Z,13Z,19Z)-O(16,17)/16:1(9Z)); PC(22:5(4Z,7Z,10Z,13Z,19Z)-O(16,17)/17:0); PC(22:5(4Z,7Z,10Z,13Z,19Z)-O(16,17)/18:0); PC(22:5(4Z,7Z,10Z,13Z,19Z)-O(16,17)/18:1(11Z)); PC(22:5(4Z,7Z,10Z,13Z,19Z)-O(16,17)/18:1(9Z)); PC(22:5(4Z,7Z,10Z,13Z,19Z)-O(16,17)/18:2(9Z,12Z)); PC(22:5(4Z,7Z,10Z,13Z,19Z)-O(16,17)/18:3(6Z,9Z,12Z)); PC(22:5(4Z,7Z,10Z,13Z,19Z)-O(16,17)/18:3(9Z,12Z,15Z)); PC(22:5(4Z,7Z,10Z,13Z,19Z)-O(16,17)/18:4(6Z,9Z,12Z,15Z)); PC(22:5(4Z,7Z,10Z,13Z,19Z)-O(16,17)/20:0); PC(22:5(4Z,7Z,10Z,13Z,19Z)-O(16,17)/20:1(11Z)); PC(22:5(4Z,7Z,10Z,13Z,19Z)-O(16,17)/20:2(11Z,14Z)); PC(22:5(4Z,7Z,10Z,13Z,19Z)-O(16,17)/20:3(5Z,8Z,11Z)); PC(22:5(4Z,7Z,10Z,13Z,19Z)-O(16,17)/20:3(8Z,11Z,14Z)); PC(22:5(4Z,7Z,10Z,13Z,19Z)-O(16,17)/20:4(5Z,8Z,11Z,14Z)); PC(22:5(4Z,7Z,10Z,13Z,19Z)-O(16,17)/20:4(8Z,11Z,14Z,17Z)); PC(22:5(4Z,7Z,10Z,13Z,19Z)-O(16,17)/20:5(5Z,8Z,11Z,14Z,17Z)); PC(22:5(4Z,7Z,10Z,13Z,19Z)-O(16,17)/22:0); PC(22:5(4Z,7Z,10Z,13Z,19Z)-O(16,17)/22:1(13Z)); PC(22:5(4Z,7Z,10Z,13Z,19Z)-O(16,17)/22:2(13Z,16Z)); PC(22:5(4Z,7Z,10Z,13Z,19Z)-O(16,17)/22:3(10Z,13Z,16Z)); PC(22:5(4Z,7Z,10Z,13Z,19Z)-O(16,17)/22:4(7Z,10Z,13Z,16Z)); PC(22:5(4Z,7Z,10Z,13Z,19Z)-O(16,17)/22:5(4Z,7Z,10Z,13Z,16Z)); PC(22:5(4Z,7Z,10Z,13Z,19Z)-O(16,17)/22:5(7Z,10Z,13Z,16Z,19Z)); PC(22:5(4Z,7Z,10Z,13Z,19Z)-O(16,17)/22:6(4Z,7Z,10Z,13Z,16Z,19Z)); PC(22:5(4Z,7Z,10Z,13Z,19Z)-O(16,17)/24:0); PC(22:5(4Z,7Z,10Z,13Z,19Z)-O(16,17)/24:1(15Z)); PC(22:5(4Z,7Z,10Z,13Z,19Z)-O(16,17)/2:0); PC(22:5(4Z,7Z,10Z,13Z,19Z)-O(16,17)/DiMe(11,3)); PC(22:5(4Z,7Z,10Z,13Z,19Z)-O(16,17)/DiMe(11,5)); PC(22:5(4Z,7Z,10Z,13Z,19Z)-O(16,17)/DiMe(13,5)); PC(22:5(4Z,7Z,10Z,13Z,19Z)-O(16,17)/DiMe(9,3)); PC(22:5(4Z,7Z,10Z,13Z,19Z)-O(16,17)/DiMe(9,5)); PC(22:5(4Z,7Z,10Z,13Z,19Z)-O(16,17)/P-16:0); PC(22:5(4Z,7Z,10Z,13Z,19Z)-O(16,17)/P-18:0); PC(22:5(4Z,7Z,10Z,13Z,19Z)-O(16,17)/P-18:1(11Z)); PC(22:5(4Z,7Z,10Z,13Z,19Z)-O(16,17)/P-18:1(9Z)); PC(22:5(7Z,10Z,13Z,16Z,19Z)/18:1(12Z)-2OH(9,10)); PC(22:5(7Z,10Z,13Z,16Z,19Z)/18:1(12Z)-O(9S,10R)); PC(22:5(7Z,10Z,13Z,16Z,19Z)/18:1(9Z)-O(12,13)); PC(22:5(7Z,10Z,13Z,16Z,19Z)/18:2(10E,12Z)+=O(9)); PC(22:5(7Z,10Z,13Z,16Z,19Z)/18:2(9Z,11E)+=O(13)); PC(22:5(7Z,10Z,13Z,16Z,19Z)/18:3(10,12,15)-OH(9)); PC(22:5(7Z,10Z,13Z,16Z,19Z)/18:3(9,11,15)-OH(13)); PC(22:5(7Z,10Z,13Z,16Z,19Z)/20:3(5Z,11Z,14Z)-O(8,9)); PC(22:5(7Z,10Z,13Z,16Z,19Z)/20:3(5Z,8Z,11Z)-O(14R,15S)); PC(22:5(7Z,10Z,13Z,16Z,19Z)/20:3(5Z,8Z,14Z)-O(11S,12R)); PC(22:5(7Z,10Z,13Z,16Z,19Z)/20:3(6,8,11)-OH(5)); PC(22:5(7Z,10Z,13Z,16Z,19Z)/20:3(8Z,11Z,14Z)-2OH(5,6)); PC(22:5(7Z,10Z,13Z,16Z,19Z)/20:3(8Z,11Z,14Z)-O(5,6)); PC(22:5(7Z,10Z,13Z,16Z,19Z)/20:4(5E,8Z,12Z,14Z)-OH(11R)); PC(22:5(7Z,10Z,13Z,16Z,19Z)/20:4(5Z,7E,11Z,14Z)-OH(9)); PC(22:5(7Z,10Z,13Z,16Z,19Z)/20:4(5Z,8Z,10E,14Z)-OH(12S)); PC(22:5(7Z,10Z,13Z,16Z,19Z)/20:4(5Z,8Z,11Z,13E)+=O(15)); PC(22:5(7Z,10Z,13Z,16Z,19Z)/20:4(5Z,8Z,11Z,13E)-OH(15S)); PC(22:5(7Z,10Z,13Z,16Z,19Z)/20:4(5Z,8Z,11Z,14Z)-OH(16R)); PC(22:5(7Z,10Z,13Z,16Z,19Z)/20:4(5Z,8Z,11Z,14Z)-OH(17)); PC(22:5(7Z,10Z,13Z,16Z,19Z)/20:4(5Z,8Z,11Z,14Z)-OH(18R)); PC(22:5(7Z,10Z,13Z,16Z,19Z)/20:4(5Z,8Z,11Z,14Z)-OH(19S)); PC(22:5(7Z,10Z,13Z,16Z,19Z)/20:4(5Z,8Z,11Z,14Z)-OH(20)); PC(22:5(7Z,10Z,13Z,16Z,19Z)/20:4(6E,8Z,11Z,13E)-2OH(5S,15S)); PC(22:5(7Z,10Z,13Z,16Z,19Z)/20:4(6E,8Z,11Z,14Z)+=O(5)); PC(22:5(7Z,10Z,13Z,16Z,19Z)/20:4(6E,8Z,11Z,14Z)-OH(5S)); PC(22:5(7Z,10Z,13Z,16Z,19Z)/20:4(6Z,8E,10E,14Z)-2OH(5S,12R)); PC(22:5(7Z,10Z,13Z,16Z,19Z)/20:4(7E,9E,11Z,13E)-3OH(5S,6R,15S)); PC(22:5(7Z,10Z,13Z,16Z,19Z)/20:4(8Z,11Z,14Z,17Z)-2OH(5S,6R)); PC(22:5(7Z,10Z,13Z,16Z,19Z)/20:5(5Z,8Z,10E,14Z,17Z)-OH(12)); PC(22:5(7Z,10Z,13Z,16Z,19Z)/20:5(5Z,8Z,11Z,14Z,16E)-OH(18)); PC(22:5(7Z,10Z,13Z,16Z,19Z)/20:5(5Z,8Z,11Z,14Z,16E)-OH(18R)); PC(22:5(7Z,10Z,13Z,16Z,19Z)/20:5(6E,8Z,11Z,14Z,17Z)-OH(5)); PC(22:5(7Z,10Z,13Z,16Z,19Z)/20:5(7Z,9Z,11E,13E,17Z)-3OH(5,6,15)); PC(22:5(7Z,10Z,13Z,16Z,19Z)/22:5(4Z,7Z,10Z,13Z,19Z)-O(16,17)); PC(22:5(7Z,10Z,13Z,16Z,19Z)/22:6(4Z,7Z,10Z,12E,16Z,19Z)-OH(14)); PC(22:5(7Z,10Z,13Z,16Z,19Z)/22:6(4Z,7Z,10Z,13E,15E,19Z)-OH(17)); PC(22:5(7Z,10Z,13Z,16Z,19Z)/22:6(4Z,7Z,11E,13Z,15E,19Z)-2OH(10S,17)); PC(22:5(7Z,10Z,13Z,16Z,19Z)/22:6(4Z,8Z,10Z,13Z,16Z,19Z)-OH(7)); PC(22:5(7Z,10Z,13Z,16Z,19Z)/22:6(5Z,7Z,10Z,13Z,16Z,19Z)-OH(4)); PC(22:5(7Z,10Z,13Z,16Z,19Z)/22:6(5Z,8E,10Z,13Z,15E,19Z)-2OH(7S, 17S)); PC(22:5(7Z,10Z,13Z,16Z,19Z)/5-iso PGF2VI); PC(22:5(7Z,10Z,13Z,16Z,19Z)/6 keto-PGF1alpha); PC(22:5(7Z,10Z,13Z,16Z,19Z)/LTE4); PC(22:5(7Z,10Z,13Z,16Z,19Z)/PGD1); PC(22:5(7Z,10Z,13Z,16Z,19Z)/PGD2); PC(22:5(7Z,10Z,13Z,16Z,19Z)/PGE1); PC(22:5(7Z,10Z,13Z,16Z,19Z)/PGE2); PC(22:5(7Z,10Z,13Z,16Z,19Z)/PGF1alpha); PC(22:5(7Z,10Z,13Z,16Z,19Z)/PGF2alpha); PC(22:5(7Z,10Z,13Z,16Z,19Z)/PGJ2); PC(22:5(7Z,10Z,13Z,16Z,19Z)/TXB2); PC(22:6(4Z,7Z,10Z,12E,16Z,19Z)-OH(14)/14:0); PC(22:6(4Z,7Z,10Z,12E,16Z,19Z)-OH(14)/14:1(9Z)); PC(22:6(4Z,7Z,10Z,12E,16Z,19Z)-OH(14)/15:0); PC(22:6(4Z,7Z,10Z,12E,16Z,19Z)-OH(14)/16:0); PC(22:6(4Z,7Z,10Z,12E,16Z,19Z)-OH(14)/16:1(9Z)); PC(22:6(4Z,7Z,10Z,12E,16Z,19Z)-OH(14)/17:0); PC(22:6(4Z,7Z,10Z,12E,16Z,19Z)-OH(14)/18:0); PC(22:6(4Z,7Z,10Z,12E,16Z,19Z)-OH(14)/18:1(11Z)); PC(22:6(4Z,7Z,10Z,12E,16Z,19Z)-OH(14)/18:1(9Z)); PC(22:6(4Z,7Z,10Z,12E,16Z,19Z)-OH(14)/18:2(9Z,12Z)); PC(22:6(4Z,7Z,10Z,12E,16Z,19Z)-OH(14)/18:3(6Z,9Z,12Z)); PC(22:6(4Z,7Z,10Z,12E,16Z,19Z)-OH(14)/18:3(9Z,12Z,15Z)); PC(22:6(4Z,7Z,10Z,12E,16Z,19Z)-OH(14)/18:4(6Z,9Z,12Z,15Z)); PC(22:6(4Z,7Z,10Z,12E,16Z,19Z)-OH(14)/20:0); PC(22:6(4Z,7Z,10Z,12E,16Z,19Z)-OH(14)/20:1(11Z)); PC(22:6(4Z,7Z,10Z,12E,16Z,19Z)-OH(14)/20:2(11Z,14Z)); PC(22:6(4Z,7Z,10Z,12E,16Z,19Z)-OH(14)/20:3(5Z,8Z,11Z)); PC(22:6(4Z,7Z,10Z,12E,16Z,19Z)-OH(14)/20:3(8Z,11Z,14Z)); PC(22:6(4Z,7Z,10Z,12E,16Z,19Z)-OH(14)/20:4(5Z,8Z,11Z,14Z)); PC(22:6(4Z,7Z,10Z,12E,16Z,19Z)-OH(14)/20:4(8Z,11Z,14Z,17Z)); PC(22:6(4Z,7Z,10Z,12E,16Z,19Z)-OH(14)/20:5(5Z,8Z,11Z,14Z,17Z)); PC(22:6(4Z,7Z,10Z,12E,16Z,19Z)-OH(14)/22:0); PC(22:6(4Z,7Z,10Z,12E,16Z,19Z)-OH(14)/22:1(13Z))

Protein: Group XIIB secretory phospholipase A2-like protein (gene PLA2G12B, UniProt Q9BX93, HMDBP00062); also called GXIIB, GXIII sPLA2-like, Group XIII secretory phospholipase A2-like protein, sPLA2-GXIIB (part 8 of 10)